One subsystem of SRR9222105.asm1 (Gibbons-Lab/2021_microbiome_course_data), a genome-scale metabolic model of an organism or community that the file does not name: 12 reactions and 12 genes.
The model file names no subsystems; reactions are grouped by the subsystem or pathway that their identifiers have in BiGG, VMH, KEGG or MetaCyc, so a group may be only a fragment of its pathway.

- 3-Sulfino-L-alanine + 2-Oxoglutarate + H+ ⇌ 3-Sulfinopyruvate + L-Glutamate in the cytosol. 3-sulfino-alanine transaminase (irreversible) (EC 2.6.1.1), encoded by k141_49_106.
- Cys Gly + H2O → L-Cysteine + Glycine in the cytosol. Alanyl aminopeptidase (cys-gly) (EC 3.4.11.1, 3.4.11.2, 3.4.11.23, 3.4.13.-, 3.4.13.18), encoded by k141_30_240 or k141_5_114 or k141_61_79 or (k141_36_31 and k141_40_13).
- L-Cysteine + H2O → Hydrogen sulfide + Ammonium + Pyruvate in the cytosol. Cysteine Desulfhydrase (EC 4.4.1.1, 4.4.1.28, 4.4.1.8), encoded by k141_30_329 or k141_4_40 or k141_61_29 or k141_61_80.
- O-Acetyl-L-serine + Hydrogen sulfide → Acetate + L-Cysteine + H+ in the cytosol. Cysteine synthase (EC 2.5.1.47, 2.5.1.65), encoded by k141_30_329 or k141_5_45.
- L-Cysteine ⇌ L-Alanine + Sulfur in the cytosol. Cysteine desulfurase, encoded by k141_30_240.
- 2-Oxoglutarate + L-Cysteine → L-Glutamate + Mercaptopyruvate in the cytosol. Cysteine transaminase (EC 2.6.1.1, 2.6.1.3), encoded by k141_49_106 or k141_61_80.
- O-Acetyl-L-serine + Hydrogen sulfide → Acetate + L-Cysteine + H+ in the cytosol. Cysteine synthase (EC 2.5.1.47, 2.5.1.65), encoded by k141_5_45.
- 3-Sulfino-L-alanine + 2-Oxoglutarate + H+ → 3-Sulfinopyruvate + L-Glutamate in the cytosol. ASPA2, encoded by k141_49_106.
- Acetyl-CoA + L-Serine ⇌ O-Acetyl-L-serine + CoA in the cytosol. Serine O-acetyltransferase (EC 2.3.1.30), encoded by k141_5_44.
- O-Acetyl-L-serine + Reduced thioredoxin + Thiosulfate → Acetate + L-Cysteine + H+ + Sulfite + Oxidized thioredoxin in the cytosol. Cysteine synthase  Thiosulfate (EC 2.5.1.47, 2.5.1.49, 4.2.99.8), encoded by k141_30_329 or k141_5_45.
- O-Acetyl-L-serine + Thiosulfate → Acetate + S-Sulfo-L-cysteine in the cytosol. O-acetyl-L-serine sulfhydrylase (EC 2.5.1.47), encoded by k141_30_329 or k141_5_45.
- 2 Reduced glutathione + S-Sulfo-L-cysteine → L-Cysteine + Oxidized glutathione + H+ + Sulfite in the cytosol. S-sulfo-L-cysteine sulfite lyase, no gene assigned.

Subsystem: Cysteine Metabolism